A KEGG organism pathway
Organism: Francisella tularensis subsp. tularensis TIGB03 (Prokaryotes > Bacteria > other Gammaproteobacteria > Francisella)
Genes are placed on KEGG's reference pathway by orthology. The organism may not use every step.

[Reactions]
L-Methionine => S-Adenosyl-L-methionine. Orthophosphate + Diphosphate + S-Adenosyl-L-methionine <=> ATP + L-Methionine + H2O (R00177, EC 2.5.1.6). Catalysed by S-adenosylmethionine synthetase: metK (FTU_0140).
S-Adenosyl-L-methionine => S-Adenosylmethioninamine. S-Adenosyl-L-methionine + H+ <=> S-Adenosylmethioninamine + CO2 (R00178, EC 4.1.1.50). Catalysed by S-adenosylmethionine decarboxylase: speH (FTU_0483).
S-Adenosylmethioninamine => 5'-Methylthioadenosine. S-Adenosylmethioninamine + Putrescine <=> 5'-Methylthioadenosine + Spermidine (R01920, EC 2.5.1.16). Catalysed by spermidine synthase: speE (FTU_0484).
5'-Methylthioadenosine => 5-Methylthio-D-ribose. 5'-Methylthioadenosine + H2O <=> Adenine + 5-Methylthio-D-ribose (R01401, EC 3.2.2.9). Catalysed by adenosylhomocysteine/aminodeoxyfutalosine nucleosidase: mtn (FTU_0452).
5'-Methylthioadenosine => S-Methyl-5-thio-D-ribose 1-phosphate. 5'-Methylthioadenosine + Orthophosphate <=> Adenine + S-Methyl-5-thio-D-ribose 1-phosphate (R01402, EC 2.4.2.28). Catalysed by purine-nucleoside/S-methyl-5'-thioadenosine phosphorylase / adenosine deaminase: FTU_0652.
4-Phospho-L-aspartate => L-Aspartate 4-semialdehyde. L-Aspartate 4-semialdehyde + Orthophosphate + NADP+ <=> 4-Phospho-L-aspartate + NADPH + H+ (R02291, EC 1.2.1.11). Catalysed by aspartate-semialdehyde dehydrogenase: asd (FTU_0478).
S-Adenosyl-L-homocysteine => S-Ribosyl-L-homocysteine. S-Adenosyl-L-homocysteine + H2O <=> S-Ribosyl-L-homocysteine + Adenine (R00194, EC 3.2.2.9). Catalysed by adenosylhomocysteine/aminodeoxyfutalosine nucleosidase: mtn.
2-Oxobutanoate <=> (S)-2-Aminobutanoate. (S)-2-Aminobutanoate + 2-Oxoglutarate <=> 2-Oxobutanoate + L-Glutamate (R10991, EC 2.6.1.42). Catalysed by branched-chain amino acid aminotransferase: ilvE (FTU_0234).
(S)-2-Aminobutanoate => gamma-L-Glutamyl-L-2-aminobutyrate. ATP + L-Glutamate + (S)-2-Aminobutanoate <=> ADP + Orthophosphate + gamma-L-Glutamyl-L-2-aminobutyrate (R10993, EC 6.3.2.2). Catalysed by glutamate---cysteine ligase: gshA (FTU_0424).
3-Sulfino-L-alanine => 3-Sulfinylpyruvate. 3-Sulfino-L-alanine + 2-Oxoglutarate <=> 3-Sulfinylpyruvate + L-Glutamate (R02619, EC 2.6.1.1). Catalysed by aspartate aminotransferase: aspC1 (FTU_0923), aspC2 (FTU_1198).
Mercaptopyruvate => Pyruvate. Mercaptopyruvate + Thioredoxin <=> Hydrogen sulfide + Pyruvate + Thioredoxin disulfide (R03105, EC 2.8.1.2). Catalysed by thiosulfate/3-mercaptopyruvate sulfurtransferase: glpe (FTU_1750).
L-Cysteine <=> Mercaptopyruvate. L-Cysteine + 2-Oxoglutarate <=> Mercaptopyruvate + Glutamate (R00896, EC 2.6.1.1). Catalysed by aspartate aminotransferase: aspC1, aspC2.
L-Cysteate <=> 3-Sulfopyruvate. L-Cysteate + 2-Oxoglutarate <=> 3-Sulfopyruvate + L-Glutamate (R02433, EC 2.6.1.1). Catalysed by aspartate aminotransferase: aspC1, aspC2.
L-Serine => Dehydroalanine. L-Serine <=> Dehydroalanine + H2O (R00590, EC 4.3.1.17). Catalysed by L-serine dehydratase: sdaA (FTU_0622).
O-Phospho-L-serine <=> 3-Phosphonooxypyruvate. O-Phospho-L-serine + 2-Oxoglutarate <=> 3-Phosphonooxypyruvate + L-Glutamate (R04173, EC 2.6.1.52). Catalysed by phosphoserine aminotransferase: serC (FTU_0607).
3-Phosphonooxypyruvate <=> 3-Phospho-D-glycerate. 3-Phospho-D-glycerate + NAD+ <=> 3-Phosphonooxypyruvate + NADH + H+ (R01513, EC 1.1.1.95). Catalysed by D-3-phosphoglycerate dehydrogenase / 2-oxoglutarate reductase: serA (FTU_1262).
(2R)-3-Sulfolactate <=> 3-Sulfopyruvate. (2R)-3-Sulfolactate + NAD+ <=> 3-Sulfopyruvate + NADH + H+ (R07136, EC 1.1.1.37). Catalysed by malate dehydrogenase: mdh (FTU_0582).

This pathway is Cysteine and methionine metabolism - Francisella tularensis subsp. tularensis TIGB03.
KEGG pathway ftg00270
Class: Metabolism > Amino acid metabolism
